G62_gf (liaochen1988/Deep_learning_metabolomics_Sergei): Tyrosine, Tryptophan, and Phenylalanine Metabolism
Organism: an organism or community that the file does not name
12 reactions and 8 genes.
The model file names no subsystems; reactions are grouped by the subsystem or pathway that their identifiers have in BiGG, VMH, KEGG or MetaCyc, so a group may be only a fragment of its pathway.

1. 3-deoxy-D-arabino-heptulosonate 7-phosphate synthetase (DDPA), EC 2.5.1.54
   D-Erythrose 4-phosphate + H2O + Phosphoenolpyruvate → 2-Dehydro-3-deoxy-D-arabino-heptonate 7-phosphate + Phosphate  (cytosol)
   Genes: FOGANPOJ_01642 or FOGANPOJ_01645
   Rhea 14717, 14718; KEGG R01826; MetaNetX MNXR97218

2. 3-dehydroquinate synthase (DHQS), EC 4.2.3.4
   2-Dehydro-3-deoxy-D-arabino-heptonate 7-phosphate → 3-Dehydroquinate + Phosphate  (cytosol)
   Rhea 21968, 21969; KEGG R03083; MetaNetX MNXR97447

3. 3-dehydroquinate dehydratase, irreversible (DHQTi), EC 4.2.1.10
   3-Dehydroquinate → 3-Dehydroshikimate + H2O  (cytosol)
   Rhea 21096, 21097; KEGG R03084; MetaNetX MNXR97449

4. Shikimate dehydrogenase (SHK3Dr), EC 1.1.1.25, 1.1.1.282
   3-Dehydroshikimate + H+ + NADPH ⇌ NADP+ + Shikimate  (cytosol)
   Rhea 17737, 17738; KEGG R02413; MetaNetX MNXR104378

5. 3-phosphoshikimate 1-carboxyvinyltransferase (PSCVT), EC 2.5.1.19
   Phosphoenolpyruvate + Shikimate 5-phosphate ⇌ 5-O-(1-Carboxyvinyl)-3-phosphoshikimate + Phosphate  (cytosol)
   Rhea 21256, 21257; KEGG R03460; MetaNetX MNXR103226

6. Chorismate synthase (CHORS), EC 4.2.3.5
   5-O-(1-Carboxyvinyl)-3-phosphoshikimate → Chorismate + Phosphate  (cytosol)
   Rhea 21020, 21021; KEGG R01714; MetaNetX MNXR96709

7. Chorismate mutase (CHORM), EC 5.4.99.5
   Chorismate → Prephenate  (cytosol)
   Genes: FOGANPOJ_01703
   Rhea 13897, 13898; KEGG R01715; MetaNetX MNXR96708

8. Prephenate dehydrogenase (PPND), EC 1.3.1.12
   NAD+ + Prephenate → 3-(4-Hydroxyphenyl)pyruvate + CO2 + NADH  (cytosol)
   Genes: FOGANPOJ_01703
   Rhea 13869, 13870; KEGG R01728; MetaNetX MNXR103121

9. Tyrosine transaminase (TYRTA), EC 2.6.1.1, 2.6.1.5, 2.6.1.57, 2.6.1.9
   2-Oxoglutarate + L-Tyrosine ⇌ 3-(4-Hydroxyphenyl)pyruvate + L-Glutamate  (cytosol)
   Genes: FOGANPOJ_00270 or FOGANPOJ_00307 or FOGANPOJ_00341 or FOGANPOJ_01705
   Rhea 15093, 15094; KEGG R00734; MetaNetX MNXR105000

10. Tyrosine transaminase  irreversible (TYRTAi), EC 2.6.1.1, 2.6.1.5, 2.6.1.57, 2.6.1.9
   3-(4-Hydroxyphenyl)pyruvate + L-Glutamate → 2-Oxoglutarate + L-Tyrosine  (cytosol)
   Genes: FOGANPOJ_00341
   Rhea 15093, 15094; KEGG R00734; MetaNetX MNXR105000

11. Phenylalanine transaminase (PHETA1), EC 2.6.1.1, 2.6.1.5, 2.6.1.57, 2.6.1.9
   2-Oxoglutarate + L-Phenylalanine ⇌ L-Glutamate + Phenylpyruvate  (cytosol)
   Genes: FOGANPOJ_00270 or FOGANPOJ_00307 or FOGANPOJ_00341 or FOGANPOJ_01705
   Rhea 25152, 25153; KEGG R00694; MetaNetX MNXR126234

12. Prephenate dehydratase (PPNDH), EC 4.2.1.51, 4.2.1.91
   H+ + Prephenate → CO2 + H2O + Phenylpyruvate  (cytosol)
   Genes: FOGANPOJ_00619
   Rhea 21648, 21649; KEGG R01373; MetaNetX MNXR126086

Genes: FOGANPOJ_01703, FOGANPOJ_01642, FOGANPOJ_01645, FOGANPOJ_00270, FOGANPOJ_00307, FOGANPOJ_00341, FOGANPOJ_01705, FOGANPOJ_00619